Nucleotide metabolism - Halomonas binhaiensis
KEGG pathway hbh01232
Organism: Halomonas binhaiensis (Prokaryotes > Bacteria > other Gammaproteobacteria > Halomonas)
The steps and any description are KEGG's general ones. This genome's genes are matched to them by orthology.
Class: Pathway map

[Deoxyribonucleotide biosynthesis, ADP/GDP/CDP/UDP => dATP/dGTP/dCTP/dUTP (module M00053, complete in this genome)]
1) ADP => dADP. dADP + Thioredoxin disulfide + H2O <=> Thioredoxin + ADP (R02017, EC 1.17.4.1). Catalysed by ribonucleoside-diphosphate reductase alpha chain: E4T21_18165, E4T21_20165; ribonucleoside-diphosphate reductase beta chain: E4T21_18170.
2) dADP <=> dATP. ATP + dADP <=> ADP + dATP (R01137, EC 2.7.4.6). Catalysed by nucleoside-diphosphate kinase: ndk (E4T21_17805).
3) New starting compound: GDP => dGDP. dGDP + Thioredoxin disulfide + H2O <=> GDP + Thioredoxin (R02019, EC 1.17.4.1). Catalysed by ribonucleoside-diphosphate reductase alpha chain: E4T21_18165, E4T21_20165; ribonucleoside-diphosphate reductase beta chain: E4T21_18170.
4) dGDP <=> dGTP. ATP + dGDP <=> ADP + dGTP (R01857, EC 2.7.4.6). Catalysed by nucleoside-diphosphate kinase: ndk.
5) New starting compound: CDP => dCDP. dCDP + Thioredoxin disulfide + H2O <=> Thioredoxin + CDP (R02024, EC 1.17.4.1). Catalysed by ribonucleoside-diphosphate reductase alpha chain: E4T21_18165, E4T21_20165; ribonucleoside-diphosphate reductase beta chain: E4T21_18170.
6) dCDP <=> dCTP. ATP + dCDP <=> ADP + dCTP (R02326, EC 2.7.4.6). Catalysed by nucleoside-diphosphate kinase: ndk.
7) New starting compound: UDP <=> dUDP. dUDP + Thioredoxin disulfide + H2O <=> Thioredoxin + UDP (R02018, EC 1.17.4.1). Catalysed by ribonucleoside-diphosphate reductase alpha chain: E4T21_18165, E4T21_20165; ribonucleoside-diphosphate reductase beta chain: E4T21_18170.
8) dUDP <=> dUTP. ATP + dUDP <=> ADP + dUTP (R02331, EC 2.7.4.6). Catalysed by nucleoside-diphosphate kinase: ndk.

[Pyrimidine deoxyribonucleotide biosynthesis, UDP => dTTP (module M00938, complete in this genome)]
1) UDP <=> dUDP. Reaction R02018 (E4T21_18165, E4T21_20165, E4T21_18170), as in step 7 of module M00053.
2) dUDP <=> dUTP. Reaction R02331 (ndk), as in step 8 of module M00053.
3) dUTP => dUMP. dUTP + H2O <=> dUMP + Diphosphate (R02100, EC 3.6.1.23). Catalysed by dUTP diphosphatase: dut (E4T21_02805).
4) dUMP => dTMP. dUMP + 5,10-Methylenetetrahydrofolate <=> Dihydrofolate + dTMP (R02101, EC 2.1.1.45). Catalysed by thymidylate synthase: E4T21_04400.
5) dTMP => dTDP. ATP + dTMP <=> ADP + dTDP (R02094, EC 2.7.4.9). Catalysed by dTMP kinase: E4T21_07405.
6) dTDP <=> dTTP. ATP + dTDP <=> ADP + dTTP (R02093, EC 2.7.4.6). Catalysed by nucleoside-diphosphate kinase: ndk.

[Guanine ribonucleotide biosynthesis, IMP => GDP,GTP (module M00050, complete in this genome)]
1) IMP => Xanthosine 5'-phosphate. IMP + NAD+ + H2O <=> Xanthosine 5'-phosphate + NADH + H+ (R01130, EC 1.1.1.205). Catalysed by IMP dehydrogenase: guaB (E4T21_16895).
2) Xanthosine 5'-phosphate => GMP. ATP + Xanthosine 5'-phosphate + Ammonia <=> AMP + Diphosphate + GMP (R01230, EC 6.3.5.2). Catalysed by GMP synthase (glutamine-hydrolysing): E4T21_13700, guaA (E4T21_16890). Alternatively: ATP + Xanthosine 5'-phosphate + L-Glutamine + H2O <=> AMP + Diphosphate + GMP + L-Glutamate (R01231, EC 6.3.5.2). Catalysed by GMP synthase (glutamine-hydrolysing): E4T21_13700, guaA.
3) GMP <=> GDP. ATP + GMP <=> ADP + GDP (R00332, EC 2.7.4.8). Catalysed by guanylate kinase: gmk (E4T21_20765).
4) GDP <=> GTP. ATP + GDP <=> ADP + GTP (R00330, EC 2.7.4.6). Catalysed by nucleoside-diphosphate kinase: ndk.

[Pyrimidine ribonucleotide biosynthesis, UMP => UDP/UTP,CDP/CTP (module M00052, complete in this genome)]
1) UMP <=> UDP. ATP + UMP <=> ADP + UDP (R00158, EC 2.7.4.22). Catalysed by uridylate kinase: pyrH (E4T21_02955).
2) UDP <=> UTP. ATP + UDP <=> ADP + UTP (R00156, EC 2.7.4.6). Catalysed by nucleoside-diphosphate kinase: ndk.
3) UTP => CTP. ATP + UTP + Ammonia <=> ADP + Orthophosphate + CTP (R00571, EC 6.3.4.2). Catalysed by CTP synthase: E4T21_03230. Alternatively: ATP + UTP + L-Glutamine + H2O <=> ADP + Orthophosphate + CTP + L-Glutamate (R00573, EC 6.3.4.2). Catalysed by CTP synthase: E4T21_03230.
4) CTP <=> CDP. ATP + CDP <=> ADP + CTP (R00570, EC 2.7.4.6). Catalysed by nucleoside-diphosphate kinase: ndk.

[Adenine ribonucleotide degradation, AMP => Urate (module M00958, complete in this genome)]
1) AMP => IMP. Reaction R00181. No gene is listed for this step.
2) IMP => Inosine. IMP + H2O <=> Inosine + Orthophosphate (R01126, EC 3.1.3.5, 3.1.3.-). Catalysed by 5'/3'-nucleotidase: surE (E4T21_04125); GMP/IMP 5'-nucleotidase: yrfG (E4T21_04315).
3) From the substrate of step 1: AMP => Adenosine. AMP + H2O <=> Adenosine + Orthophosphate (R00183, EC 3.1.3.5). Catalysed by 5'/3'-nucleotidase: surE.
4) Adenosine => Inosine. Adenosine + H2O <=> Inosine + Ammonia (R01560, EC 3.5.4.4). Catalysed by purine-nucleoside/S-methyl-5'-thioadenosine phosphorylase / adenosine deaminase: pgeF (E4T21_02585).
5) Inosine <=> Hypoxanthine. Inosine + Orthophosphate <=> Hypoxanthine + alpha-D-Ribose 1-phosphate (R01863, EC 2.4.2.1). Catalysed by purine-nucleoside phosphorylase: deoD (E4T21_13655); purine-nucleoside/S-methyl-5'-thioadenosine phosphorylase / adenosine deaminase: pgeF.
6) Hypoxanthine => Xanthine. Hypoxanthine + NAD+ + H2O <=> Xanthine + NADH + H+ (R01768, EC 1.17.1.4). Catalysed by xanthine dehydrogenase YagR molybdenum-binding subunit: E4T21_00975; xanthine dehydrogenase YagS FAD-binding subunit: E4T21_00970; xanthine dehydrogenase small subunit: xdhA (E4T21_10590); xanthine dehydrogenase large subunit: xdhB (E4T21_10595); xanthine dehydrogenase YagT iron-sulfur-binding subunit: E4T21_00965.
7) Xanthine => Urate. Xanthine + NAD+ + H2O <=> Urate + NADH + H+ (R02103, EC 1.17.1.4). Catalysed by xanthine dehydrogenase YagR molybdenum-binding subunit: E4T21_00975; xanthine dehydrogenase YagS FAD-binding subunit: E4T21_00970; xanthine dehydrogenase small subunit: xdhA; xanthine dehydrogenase large subunit: xdhB; xanthine dehydrogenase YagT iron-sulfur-binding subunit: E4T21_00965.

[Adenine ribonucleotide biosynthesis, IMP => ADP,ATP (module M00049, complete in this genome)]
1) IMP => N6-(1,2-Dicarboxyethyl)-AMP. GTP + IMP + L-Aspartate <=> GDP + Orthophosphate + N6-(1,2-Dicarboxyethyl)-AMP (R01135, EC 6.3.4.4). Catalysed by adenylosuccinate synthase: E4T21_04905.
2) N6-(1,2-Dicarboxyethyl)-AMP => AMP. N6-(1,2-Dicarboxyethyl)-AMP <=> Fumarate + AMP (R01083, EC 4.3.2.2). Catalysed by adenylosuccinate lyase: purB (E4T21_05815).
3) AMP <=> ADP. ATP + AMP <=> 2 ADP (R00127, EC 2.7.4.3). Catalysed by adenylate kinase: adk (E4T21_16090).
4) ADP <=> ATP. ATP + NDP <=> ADP + Nucleoside triphosphate (R00331, EC 2.7.4.6). Catalysed by nucleoside-diphosphate kinase: ndk.

[Guanine ribonucleotide degradation, GMP => Urate (module M00959, complete in this genome)]
1) GMP => Guanosine. GMP + H2O <=> Guanosine + Orthophosphate (R01227, EC 3.1.3.5, 3.1.3.-). Catalysed by 5'/3'-nucleotidase: surE; GMP/IMP 5'-nucleotidase: yrfG.
2) Guanosine <=> Guanine. Guanosine + Orthophosphate <=> Guanine + alpha-D-Ribose 1-phosphate (R02147, EC 2.4.2.1). Catalysed by purine-nucleoside phosphorylase: deoD; purine-nucleoside/S-methyl-5'-thioadenosine phosphorylase / adenosine deaminase: pgeF.
3) Guanine => Xanthine. Guanine + H2O <=> Xanthine + Ammonia (R01676, EC 3.5.4.3). Catalysed by guanine deaminase: guaD (E4T21_10605).
4) Xanthine => Urate. Reaction R02103 (E4T21_00975, E4T21_00970, xdhA, xdhB, E4T21_00965), as in step 7 of module M00958.

[Further reactions]
* AMP => Adenine. AMP + H2O <=> Adenine + D-Ribose 5-phosphate (R00182, EC 3.2.2.4). Catalysed by pyrimidine/purine-5'-nucleotide nucleosidase: E4T21_10285.
* Adenine <=> AMP. AMP + Diphosphate <=> Adenine + 5-Phospho-alpha-D-ribose 1-diphosphate (R00190, EC 2.4.2.7). Catalysed by adenine phosphoribosyltransferase: E4T21_11440.
* Adenine => Hypoxanthine. Adenine + H2O <=> Hypoxanthine + Ammonia (R01244, EC 3.5.4.2). Catalysed by adenine deaminase: E4T21_10660.
* Hypoxanthine => IMP. IMP + Diphosphate <=> Hypoxanthine + 5-Phospho-alpha-D-ribose 1-diphosphate (R01132, EC 2.4.2.8). Catalysed by hypoxanthine phosphoribosyltransferase: E4T21_10910.
* dGTP => Deoxyguanosine. dGTP + H2O <=> Deoxyguanosine + Triphosphate (R01856, EC 3.1.5.1). Catalysed by dGTPase: E4T21_19855.
* dGMP => Deoxyguanosine. dGMP + H2O <=> Deoxyguanosine + Orthophosphate (R01968, EC 3.1.3.5). Catalysed by 5'/3'-nucleotidase: surE.
* Deoxyguanosine <=> Guanine. Deoxyguanosine + Orthophosphate <=> Guanine + 2-Deoxy-D-ribose 1-phosphate (R01969, EC 2.4.2.1). Catalysed by purine-nucleoside phosphorylase: deoD.
* Guanine => GMP. GMP + Diphosphate <=> Guanine + 5-Phospho-alpha-D-ribose 1-diphosphate (R01229, EC 2.4.2.22, 2.4.2.8). Catalysed by hypoxanthine phosphoribosyltransferase: E4T21_10910; xanthine phosphoribosyltransferase: gpt (E4T21_11435).
* dGMP <=> dGDP. ATP + dGMP <=> ADP + dGDP (R02090, EC 2.7.4.8). Catalysed by guanylate kinase: gmk.
* CMP => Cytosine. CMP + H2O <=> Cytosine + D-Ribose 5-phosphate (R00510, EC 3.2.2.10). Catalysed by pyrimidine/purine-5'-nucleotide nucleosidase: E4T21_10285.
* Uracil => UMP. UMP + Diphosphate <=> Uracil + 5-Phospho-alpha-D-ribose 1-diphosphate (R00966, EC 2.4.2.9). Catalysed by uracil phosphoribosyltransferase: upp (E4T21_11425).
* UMP => Uridine. UMP + H2O <=> Uridine + Orthophosphate (R00963, EC 3.1.3.5). Catalysed by 5'/3'-nucleotidase: surE.
* UMP => Uracil. UMP + H2O <=> Uracil + D-Ribose 5-phosphate (R12955, EC 3.2.2.10). Catalysed by pyrimidine/purine-5'-nucleotide nucleosidase: E4T21_10285.
* CMP => Cytidine. CMP + H2O <=> Cytidine + Orthophosphate (R00511, EC 3.1.3.5). Catalysed by 5'/3'-nucleotidase: surE.
* CMP <=> CDP. ATP + CMP <=> ADP + CDP (R00512, EC 2.7.4.25). Catalysed by CMP/dCMP kinase: cmk (E4T21_10955).
* Cytidine => Uridine. Cytidine + H2O <=> Uridine + Ammonia (R01878, EC 3.5.4.5). Catalysed by cytidine deaminase: E4T21_13660.
* dUMP => dUDP. ATP + dUMP <=> ADP + dUDP (R02098, EC 2.7.4.9). Catalysed by dTMP kinase: E4T21_07405.
* dUMP => Deoxyuridine. dUMP + H2O <=> Deoxyuridine + Orthophosphate (R02102, EC 3.1.3.5). Catalysed by 5'/3'-nucleotidase: surE.
* dCMP => Deoxycytidine. dCMP + H2O <=> Deoxycytidine + Orthophosphate (R01664, EC 3.1.3.5). Catalysed by 5'/3'-nucleotidase: surE.
* dCMP <=> dCDP. ATP + dCMP <=> ADP + dCDP (R01665, EC 2.7.4.25). Catalysed by CMP/dCMP kinase: cmk.
* Deoxycytidine => Deoxyuridine. Deoxycytidine + H2O <=> Deoxyuridine + Ammonia (R02485, EC 3.5.4.5). Catalysed by cytidine deaminase: E4T21_13660.
* dCTP => dUTP. dCTP + H2O <=> dUTP + Ammonia (R02325, EC 3.5.4.13). Catalysed by dCTP deaminase: E4T21_08665.
* dTMP => Thymidine. dTMP + H2O <=> Thymidine + Orthophosphate (R01569, EC 3.1.3.5). Catalysed by 5'/3'-nucleotidase: surE.
* dTMP => Thymine. dTMP + H2O <=> Thymine + 2-Deoxy-D-ribose 1-phosphate (R12956, EC 3.2.2.10). Catalysed by pyrimidine/purine-5'-nucleotide nucleosidase: E4T21_10285.
* Thymidine <=> Thymine. Thymidine + Orthophosphate <=> Thymine + 2-Deoxy-D-ribose 1-phosphate (R01570, EC 2.4.2.4). Catalysed by thymidine phosphorylase: deoA (E4T21_13645).
* dTTP => dTMP. dTTP + H2O <=> dTMP + Diphosphate (R11323, EC 3.6.1.9, 3.6.1.-). Catalysed by nucleoside triphosphate diphosphatase: mazG (E4T21_07585); nucleoside triphosphate pyrophosphatase: maf (E4T21_12170).
* Adenosine <=> Adenine. Adenosine + Orthophosphate <=> Adenine + alpha-D-Ribose 1-phosphate (R01561, EC 2.4.2.1). Catalysed by purine-nucleoside phosphorylase: deoD; purine-nucleoside/S-methyl-5'-thioadenosine phosphorylase / adenosine deaminase: pgeF.
* Xanthine => Xanthosine 5'-phosphate. Xanthosine 5'-phosphate + Diphosphate <=> Xanthine + 5-Phospho-alpha-D-ribose 1-diphosphate (R02142, EC 2.4.2.22, 2.4.2.8). Catalysed by hypoxanthine phosphoribosyltransferase: E4T21_10910; xanthine phosphoribosyltransferase: gpt.
* Xanthosine 5'-phosphate => Xanthosine. Xanthosine 5'-phosphate + H2O <=> Xanthosine + Orthophosphate (R02719, EC 3.1.3.5). Catalysed by 5'/3'-nucleotidase: surE.
* Xanthosine <=> Xanthine. Xanthosine + Orthophosphate <=> Xanthine + alpha-D-Ribose 1-phosphate (R02297, EC 2.4.2.1). Catalysed by purine-nucleoside phosphorylase: deoD.
* ATP => AMP. ATP + H2O <=> AMP + Diphosphate (R00087, EC 3.6.1.9). Catalysed by nucleoside triphosphate diphosphatase: mazG.
* GTP => GMP. GTP + H2O <=> GMP + Diphosphate (R00426, EC 3.6.1.9). Catalysed by nucleoside triphosphate diphosphatase: mazG.
* UTP => UMP. UTP + H2O <=> UMP + Diphosphate (R00662, EC 3.6.1.9, 3.6.1.-). Catalysed by nucleoside triphosphate diphosphatase: mazG; nucleoside triphosphate pyrophosphatase: maf.
* CTP => CMP. CTP + H2O <=> CMP + Diphosphate (R00515, EC 3.6.1.9, 3.6.1.-). Catalysed by nucleoside triphosphate diphosphatase: mazG; nucleoside triphosphate pyrophosphatase: maf.
* XTP => Xanthosine 5'-phosphate. XTP + H2O <=> Xanthosine 5'-phosphate + Diphosphate (R02720, EC 3.6.1.66). Catalysed by XTP/dITP diphosphohydrolase: rdgB (E4T21_20455).
* dIDP <=> dITP. ATP + dIDP <=> ADP + dITP (R03530, EC 2.7.4.6). Catalysed by nucleoside-diphosphate kinase: ndk.
* dITP => 2'-Deoxyinosine 5'-phosphate. dITP + H2O <=> 2'-Deoxyinosine 5'-phosphate + Diphosphate (R03531, EC 3.6.1.66). Catalysed by XTP/dITP diphosphohydrolase: rdgB.
* 2'-Deoxyinosine 5'-phosphate => Deoxyinosine. 2'-Deoxyinosine 5'-phosphate + H2O <=> Deoxyinosine + Orthophosphate (R12958, EC 3.1.3.5). Catalysed by 5'/3'-nucleotidase: surE.
* Deoxyinosine <=> Hypoxanthine. Deoxyinosine + Orthophosphate <=> Hypoxanthine + 2-Deoxy-D-ribose 1-phosphate (R02748, EC 2.4.2.1). Catalysed by purine-nucleoside phosphorylase: deoD.
* IDP <=> ITP. ATP + IDP <=> ADP + ITP (R00722, EC 2.7.4.6). Catalysed by nucleoside-diphosphate kinase: ndk.
* dAMP <=> dADP. ATP + dAMP <=> ADP + dADP (R01547, EC 2.7.4.3). Catalysed by adenylate kinase: adk.
* dAMP => Deoxyadenosine. dAMP + H2O <=> Deoxyadenosine + Orthophosphate (R02088, EC 3.1.3.5). Catalysed by 5'/3'-nucleotidase: surE.
* Deoxyadenosine <=> Adenine. Deoxyadenosine + Orthophosphate <=> Adenine + 2-Deoxy-D-ribose 1-phosphate (R02557, EC 2.4.2.1). Catalysed by purine-nucleoside phosphorylase: deoD.

[Modules complete in this genome]
* Adenine ribonucleotide biosynthesis, IMP => ADP,ATP (M00049)
* Guanine ribonucleotide biosynthesis, IMP => GDP,GTP (M00050)
* Pyrimidine ribonucleotide biosynthesis, UMP => UDP/UTP,CDP/CTP (M00052)
* Deoxyribonucleotide biosynthesis, ADP/GDP/CDP/UDP => dATP/dGTP/dCTP/dUTP (M00053)
* Pyrimidine deoxyribonucleotide biosynthesis, UDP => dTTP (M00938)
* Guanine ribonucleotide degradation, GMP => Urate (M00959)
* Adenine ribonucleotide degradation, AMP => Urate (M00958)
